# C5-Branched dibasic acid metabolism - Staphylococcus aureus subsp. aureus M013 (CA-MRSA)
KEGG pathway suu00660
Organism: Staphylococcus aureus subsp. aureus M013 (CA-MRSA) (Prokaryotes > Bacteria > Bacilli > Staphylococcus)
The steps and any description are KEGG's general ones. This genome's genes are matched to them by orthology.
Only part of this genome's gene assignments is listed here.
Class: Metabolism > Carbohydrate metabolism

## Isoleucine biosynthesis, pyruvate => 2-oxobutanoate (module M00535, partly present)
1. Pyruvate => (R)-2-Methylmalate. Reaction R07399.
2. (R)-2-Methylmalate <=> 2-Methylmaleate. (R)-2-Methylmalate <=> 2-Methylmaleate + H2O (R03896, EC 4.2.1.35). Catalysed by 3-isopropylmalate/(R)-2-methylmalate dehydratase large subunit: leuC (M013TW_2012); 3-isopropylmalate/(R)-2-methylmalate dehydratase small subunit: leuD (M013TW_2013).
3. 2-Methylmaleate <=> D-erythro-3-Methylmalate. 2-Methylmaleate + H2O <=> D-erythro-3-Methylmalate (R03898, EC 4.2.1.35). Catalysed by 3-isopropylmalate/(R)-2-methylmalate dehydratase large subunit: leuC; 3-isopropylmalate/(R)-2-methylmalate dehydratase small subunit: leuD.
4. D-erythro-3-Methylmalate <=> 2-Oxobutanoate. 2-Oxobutanoate + CO2 + NADH + H+ <=> D-erythro-3-Methylmalate + NAD+ (R00994, EC 1.1.1.85). Catalysed by 3-isopropylmalate dehydrogenase: leuB (M013TW_2011).

## Further reactions
* Pyruvate => (S)-2-Acetolactate. (S)-2-Acetolactate + CO2 <=> 2 Pyruvate (R00226, EC 2.2.1.6). Catalysed by acetolactate synthase I/II/III large subunit: ilvB (M013TW_2007), alsS (M013TW_2174); acetolactate synthase I/III small subunit: M013TW_2008.
* (S)-2-Acetolactate => (R)-Acetoin. (S)-2-Acetolactate <=> (R)-Acetoin + CO2 (R02948, EC 4.1.1.5). Catalysed by acetolactate decarboxylase: budA (M013TW_2173), budA (M013TW_2578).
* Itaconate <=> Itaconyl-CoA. ATP + Itaconate + CoA <=> ADP + Orthophosphate + Itaconyl-CoA (R02404, EC 6.2.1.5). Catalysed by succinyl-CoA synthetase alpha subunit: sucD (M013TW_1184); succinyl-CoA synthetase beta subunit: sucC (M013TW_1183).
